Cardiolipin Biosynthesis CL(14:0/i-14:0/15:0/16:0) (SMP0277333)

Organism: Mus musculus
Category: Metabolite Pathway / Metabolic

Description:
Cardiolipin (CL) is an important component of the inner mitochondrial membrane where it constitutes about 20% of the total lipid composition. It is essential for the optimal function of numerous enzymes that are involved in mitochondrial energy metabolism (Wikipedia). Cardiolipin biosynthesis occurs mainly in the mitochondria, but there also exists an alternative synthesis route for CDP-diacylglycerol that takes place in the endoplasmic reticulum. This second route may supplement this pathway. All membrane-localized enzymes are coloured dark green in the image. First, dihydroxyacetone phosphate (or glycerone phosphate) from glycolysis is used by the cytosolic enzyme glycerol-3-phosphate dehydrogenase [NAD(+)] to synthesize sn-glycerol 3-phosphate. Second, the mitochondrial outer membrane enzyme glycerol-3-phosphate acyltransferase esterifies an acyl-group to the sn-1 position of sn-glycerol 3-phosphate to form 1-acyl-sn-glycerol 3-phosphate (lysophosphatidic acid or LPA). Third, the enzyme 1-acyl-sn-glycerol-3-phosphate acyltransferase converts LPA into phosphatidic acid (PA or 1,2-diacyl-sn-glycerol 3-phosphate) by esterifying an acyl-group to the sn-2 position of the glycerol backbone. PA is then transferred to the inner mitochondrial membrane to continue cardiolipin synthesis. Fourth, magnesium-dependent phosphatidate cytidylyltransferase catalyzes the conversion of PA into CDP-diacylglycerol. Fifth, CDP-diacylglycerol--glycerol-3-phosphate 3-phosphatidyltransferase synthesizes phosphatidylglycerophosphate (PGP). Sixth, phosphatidylglycerophosphatase and protein-tyrosine phosphatase dephosphorylates PGP to form phosphatidylglycerol (PG). Last, cardiolipin synthase catalyzes the synthesis of cardiolipin by transferring a phosphatidyl group from a second CDP-diacylglycerol to PG. It requires a divalent metal cation cofactor.

References:
PMID 3027100, PMID 3755721, PMID 3015943, PMID 1721057, PMID 16682971, PMID 16141072